Secondary Metabolites: Shikimate Pathway (SMP0468282)

Organism: Escherichia sp. 4_1_40B
Category: Metabolite Pathway / Metabolic
Propagated by homology from SMP0001001

Description:
The biosynthesis of shikimate starts with D-Erythrose-4-phosphate getting transformed into 3-deoxy-D-arabino-heptulosonate-7-phosphate through a phospho-2-dehydro-3-deoxyheptonate aldolase. This is followed by a 3-dehydroquinate synthase converting the 3-deoxy-D-arabino-heptulosonate-7-phosphate into a 3-dehydroquinate which in turn is conveted to 3-dehydroshikimate through a 3-dehydroquinate dehydratase. A this point 3-dehydroshikimate can be turned into Shikimic acid through 2 different reactions involving an NADPH driven Quinate/shikimate dehydrogenase or a NADPH driven shikimate dehydrogenase 2. Shikimate can also be transported through a shikimate:H+ symporter.